A KEGG organism pathway
Organism: Pyrobaculum oguniense (Prokaryotes > Archaea > Thermoproteota > Pyrobaculum)
Projected from a reference pathway through KEGG orthologs, so not all of it need apply to this organism.

## Reaction sequence 1
(1) UMP <=> UDP. ATP + UMP <=> ADP + UDP (R00158, EC 2.7.4.22). Catalysed by uridylate kinase: Pogu_0473.
(2) UDP <=> UTP. ATP + UDP <=> ADP + UTP (R00156, EC 2.7.4.6). Catalysed by nucleoside-diphosphate kinase: Pogu_1703.
(3) UTP => CTP. ATP + UTP + Ammonia <=> ADP + Orthophosphate + CTP (R00571, EC 6.3.4.2). Catalysed by CTP synthase: Pogu_0167. Alternatively: ATP + UTP + L-Glutamine + H2O <=> ADP + Orthophosphate + CTP + L-Glutamate (R00573, EC 6.3.4.2). Catalysed by CTP synthase: Pogu_0167.
(4) CTP <=> CDP. ATP + CDP <=> ADP + CTP (R00570, EC 2.7.4.6). Catalysed by nucleoside-diphosphate kinase: Pogu_1703.

## Reaction sequence 2
(1) IMP => N6-(1,2-Dicarboxyethyl)-AMP. GTP + IMP + L-Aspartate <=> GDP + Orthophosphate + N6-(1,2-Dicarboxyethyl)-AMP (R01135, EC 6.3.4.4). Catalysed by adenylosuccinate synthase: Pogu_2322.
(2) N6-(1,2-Dicarboxyethyl)-AMP => AMP. N6-(1,2-Dicarboxyethyl)-AMP <=> Fumarate + AMP (R01083, EC 4.3.2.2). Catalysed by adenylosuccinate lyase: Pogu_2323.
(3) AMP <=> ADP. ATP + AMP <=> 2 ADP (R00127, EC 2.7.4.3). Catalysed by adenylate kinase: Pogu_0301, Pogu_0888; adenylate kinase: Pogu_0873.
(4) ADP <=> ATP. ATP + NDP <=> ADP + Nucleoside triphosphate (R00331, EC 2.7.4.6). Catalysed by nucleoside-diphosphate kinase: Pogu_1703.

## Reaction sequence 3
(1) ADP => dADP. dADP + Thioredoxin disulfide + H2O <=> Thioredoxin + ADP (R02017, EC 1.17.4.1). Catalysed by ribonucleoside-diphosphate reductase alpha chain: Pogu_0468.
(2) dADP <=> dATP. ATP + dADP <=> ADP + dATP (R01137, EC 2.7.4.6). Catalysed by nucleoside-diphosphate kinase: Pogu_1703.
(3) New starting compound: GDP => dGDP. dGDP + Thioredoxin disulfide + H2O <=> GDP + Thioredoxin (R02019, EC 1.17.4.1). Catalysed by ribonucleoside-diphosphate reductase alpha chain: Pogu_0468.
(4) dGDP <=> dGTP. ATP + dGDP <=> ADP + dGTP (R01857, EC 2.7.4.6). Catalysed by nucleoside-diphosphate kinase: Pogu_1703.
(5) New starting compound: CDP => dCDP. dCDP + Thioredoxin disulfide + H2O <=> Thioredoxin + CDP (R02024, EC 1.17.4.1). Catalysed by ribonucleoside-diphosphate reductase alpha chain: Pogu_0468.
(6) dCDP <=> dCTP. ATP + dCDP <=> ADP + dCTP (R02326, EC 2.7.4.6). Catalysed by nucleoside-diphosphate kinase: Pogu_1703.
(7) New starting compound: UDP <=> dUDP. dUDP + Thioredoxin disulfide + H2O <=> Thioredoxin + UDP (R02018, EC 1.17.4.1). Catalysed by ribonucleoside-diphosphate reductase alpha chain: Pogu_0468.
(8) dUDP <=> dUTP. ATP + dUDP <=> ADP + dUTP (R02331, EC 2.7.4.6). Catalysed by nucleoside-diphosphate kinase: Pogu_1703.

## Reaction sequence 4 (genes listed for only part of it)
(1) UDP <=> dUDP. Reaction R02018 (Pogu_0468), as in step 7 of reaction sequence 3.
(2) dUDP <=> dUTP. Reaction R02331 (Pogu_1703), as in step 8 of reaction sequence 3.
(3) dUTP => dUMP. Reaction R02100. No gene is listed for this step.
(4) dUMP => dTMP. 5,10-Methylenetetrahydrofolate + dUMP + NADPH + H+ <=> Tetrahydrofolate + dTMP + NADP+ (R06613, EC 2.1.1.148). Catalysed by thymidylate synthase (FAD): Pogu_1633.
(5) dTMP => dTDP. ATP + dTMP <=> ADP + dTDP (R02094, EC 2.7.4.9). Catalysed by dTMP kinase: Pogu_2328.
(6) dTDP <=> dTTP. ATP + dTDP <=> ADP + dTTP (R02093, EC 2.7.4.6). Catalysed by nucleoside-diphosphate kinase: Pogu_1703.

## Reaction sequence 5 (genes listed for only part of it)
(1) IMP => Xanthosine 5'-phosphate. Reaction R01130. No gene is listed for this step.
(2) Xanthosine 5'-phosphate => GMP. ATP + Xanthosine 5'-phosphate + Ammonia <=> AMP + Diphosphate + GMP (R01230, EC 6.3.5.2). Catalysed by GMP synthase (glutamine-hydrolysing): Pogu_0360. Alternatively: ATP + Xanthosine 5'-phosphate + L-Glutamine + H2O <=> AMP + Diphosphate + GMP + L-Glutamate (R01231, EC 6.3.5.2). Catalysed by GMP synthase (glutamine-hydrolysing): Pogu_0360.
(3) GMP <=> GDP. Reaction R00332. No gene is listed for this step.
(4) GDP <=> GTP. ATP + GDP <=> ADP + GTP (R00330, EC 2.7.4.6). Catalysed by nucleoside-diphosphate kinase: Pogu_1703.

## Further reactions
  IMP => Inosine. IMP + H2O <=> Inosine + Orthophosphate (R01126, EC 3.1.3.5). Catalysed by 5'/3'-nucleotidase: Pogu_0170, Pogu_1332.
  AMP => Adenosine. AMP + H2O <=> Adenosine + Orthophosphate (R00183, EC 3.1.3.5). Catalysed by 5'/3'-nucleotidase: Pogu_0170, Pogu_1332.
  GMP => Guanosine. GMP + H2O <=> Guanosine + Orthophosphate (R01227, EC 3.1.3.5). Catalysed by 5'/3'-nucleotidase: Pogu_0170, Pogu_1332.
  dGMP => Deoxyguanosine. dGMP + H2O <=> Deoxyguanosine + Orthophosphate (R01968, EC 3.1.3.5). Catalysed by 5'/3'-nucleotidase: Pogu_0170, Pogu_1332.
  Uracil => UMP. UMP + Diphosphate <=> Uracil + 5-Phospho-alpha-D-ribose 1-diphosphate (R00966, EC 2.4.2.9). Catalysed by uracil phosphoribosyltransferase: Pogu_2759.
  UMP => Uridine. UMP + H2O <=> Uridine + Orthophosphate (R00963, EC 3.1.3.5). Catalysed by 5'/3'-nucleotidase: Pogu_0170, Pogu_1332.
  Uridine <=> Uracil. Uridine + Orthophosphate <=> Uracil + alpha-D-Ribose 1-phosphate (R01876, EC 2.4.2.3). Catalysed by uridine phosphorylase: Pogu_0566.
  CMP => Cytidine. CMP + H2O <=> Cytidine + Orthophosphate (R00511, EC 3.1.3.5). Catalysed by 5'/3'-nucleotidase: Pogu_0170, Pogu_1332.
  CMP <=> CDP. ATP + CMP <=> ADP + CDP (R00512, EC 2.7.4.25). Catalysed by CMP/dCMP kinase: Pogu_0850.
  Cytidine => Uridine. Cytidine + H2O <=> Uridine + Ammonia (R01878, EC 3.5.4.5). Catalysed by cytidine deaminase: Pogu_2445.
  dUMP => dUDP. ATP + dUMP <=> ADP + dUDP (R02098, EC 2.7.4.9). Catalysed by dTMP kinase: Pogu_2328.
  dUMP => Deoxyuridine. dUMP + H2O <=> Deoxyuridine + Orthophosphate (R02102, EC 3.1.3.5). Catalysed by 5'/3'-nucleotidase: Pogu_0170, Pogu_1332.
  Deoxyuridine => dUMP. ATP + Deoxyuridine <=> ADP + dUMP (R02099, EC 2.7.1.21). Catalysed by thymidine kinase: Pogu_0769.
  dCMP => Deoxycytidine. dCMP + H2O <=> Deoxycytidine + Orthophosphate (R01664, EC 3.1.3.5). Catalysed by 5'/3'-nucleotidase: Pogu_0170, Pogu_1332.
  dCMP <=> dCDP. ATP + dCMP <=> ADP + dCDP (R01665, EC 2.7.4.25). Catalysed by CMP/dCMP kinase: Pogu_0850.
  Deoxycytidine => Deoxyuridine. Deoxycytidine + H2O <=> Deoxyuridine + Ammonia (R02485, EC 3.5.4.5). Catalysed by cytidine deaminase: Pogu_2445.
  dCTP => dUTP. dCTP + H2O <=> dUTP + Ammonia (R02325, EC 3.5.4.13). Catalysed by dCTP deaminase: Pogu_0049.
  dTMP => Thymidine. dTMP + H2O <=> Thymidine + Orthophosphate (R01569, EC 3.1.3.5). Catalysed by 5'/3'-nucleotidase: Pogu_0170, Pogu_1332.
  Thymidine => dTMP. ATP + Thymidine <=> ADP + dTMP (R01567, EC 2.7.1.21). Catalysed by thymidine kinase: Pogu_0769.
  Xanthosine 5'-phosphate => Xanthosine. Xanthosine 5'-phosphate + H2O <=> Xanthosine + Orthophosphate (R02719, EC 3.1.3.5). Catalysed by 5'/3'-nucleotidase: Pogu_0170, Pogu_1332.
  ATP => ADP. ATP + H2O <=> ADP + Orthophosphate (R00086, EC 3.6.1.15). Catalysed by nucleoside-triphosphatase: Pogu_0417.
  XTP => Xanthosine 5'-phosphate. XTP + H2O <=> Xanthosine 5'-phosphate + Diphosphate (R02720, EC 3.6.1.66). Catalysed by XTP/dITP diphosphohydrolase: Pogu_0646.
  dIDP <=> dITP. ATP + dIDP <=> ADP + dITP (R03530, EC 2.7.4.6). Catalysed by nucleoside-diphosphate kinase: Pogu_1703.
  dITP => 2'-Deoxyinosine 5'-phosphate. dITP + H2O <=> 2'-Deoxyinosine 5'-phosphate + Diphosphate (R03531, EC 3.6.1.66). Catalysed by XTP/dITP diphosphohydrolase: Pogu_0646.
  2'-Deoxyinosine 5'-phosphate => Deoxyinosine. 2'-Deoxyinosine 5'-phosphate + H2O <=> Deoxyinosine + Orthophosphate (R12958, EC 3.1.3.5). Catalysed by 5'/3'-nucleotidase: Pogu_0170, Pogu_1332.
  XTP => XDP. XTP + H2O <=> XDP + Orthophosphate (R12589, EC 3.6.1.73). Catalysed by inosine/xanthosine triphosphatase: Pogu_1466.
  ITP => IDP. ITP + H2O <=> IDP + Orthophosphate (R00719, EC 3.6.1.73). Catalysed by inosine/xanthosine triphosphatase: Pogu_1466.
  IDP <=> ITP. ATP + IDP <=> ADP + ITP (R00722, EC 2.7.4.6). Catalysed by nucleoside-diphosphate kinase: Pogu_1703.
  dAMP <=> dADP. ATP + dAMP <=> ADP + dADP (R01547, EC 2.7.4.3). Catalysed by adenylate kinase: Pogu_0301, Pogu_0888; adenylate kinase: Pogu_0873.
  dAMP => Deoxyadenosine. dAMP + H2O <=> Deoxyadenosine + Orthophosphate (R02088, EC 3.1.3.5). Catalysed by 5'/3'-nucleotidase: Pogu_0170, Pogu_1332.

This pathway is Nucleotide metabolism - Pyrobaculum oguniense.
KEGG pathway pog01232
Class: Pathway map

## Modules complete in this genome
  Adenine ribonucleotide biosynthesis, IMP => ADP,ATP (M00049)
  Pyrimidine ribonucleotide biosynthesis, UMP => UDP/UTP,CDP/CTP (M00052)
